ecoli_k12_genome (kshitijtandon/fisabio-gapseq-workshop): fluoroacetate and fluorothreonine biosynthesis
Organism: an organism or community that the file does not name
12 reactions and 11 genes.

1. Adenosine:phosphate alpha-D-ribosyltransferase (rxn01138_c0), EC 2.4.2.1
   Phosphate + Adenosine ⇌ Adenine + Ribose 1-phosphate  (cytosol)
   Genes: NP_416902.1 or NP_417084.1 or NP_418801.1

2. Deoxyadenosine:orthophosphate ribosyltransferase (rxn01859_c0), EC 2.4.2.1
   Phosphate + Deoxyadenosine ⇌ Adenine + deoxyribose-1-phosphate  (cytosol)
   Genes: NP_416902.1 or NP_417084.1 or NP_418801.1

3. Deoxyguanosine:orthophosphate ribosyltransferase (rxn01446_c0), EC 2.4.2.1
   Phosphate + Deoxyguanosine ⇌ Guanine + deoxyribose-1-phosphate  (cytosol)
   Genes: NP_416902.1 or NP_417084.1 or NP_418799.1 or NP_418801.1

4. guanosine:phosphate alpha-D-ribosyltransferase (rxn01548_c0), EC 2.4.2.1
   Phosphate + Guanosine ⇌ Ribose 1-phosphate + Guanine  (cytosol)
   Genes: NP_416902.1 or NP_417084.1 or NP_418801.1

5. inosine:phosphate alpha-D-ribosyltransferase (rxn01358_c0), EC 2.4.2.1
   Phosphate + Inosine ⇌ Ribose 1-phosphate + HYXN  (cytosol)
   Genes: NP_416902.1 or NP_417084.1 or NP_418801.1

6. Deoxyinosine:orthophosphate ribosyltransferase (rxn01985_c0), EC 2.4.2.1
   Phosphate + Deoxyinosine ⇌ HYXN + deoxyribose-1-phosphate  (cytosol)
   Genes: NP_416902.1 or NP_417084.1 or NP_418799.1 or NP_418801.1

7. deoxyuridine:orthophosphate 2-deoxy-D-ribosyltransferase (rxn01799_c0), EC 2.4.2.1
   Phosphate + Deoxyuridine ⇌ Uracil + deoxyribose-1-phosphate  (cytosol)
   Genes: NP_416902.1 or NP_417084.1 or NP_418799.1 or NP_418801.1

8. purine-nucleoside:phosphate ribosyltransferase (rxn01684_c0), EC 2.4.2.1
   Phosphate + Nebularine ⇌ Ribose 1-phosphate + Purine  (cytosol)
   Genes: NP_416902.1 or NP_417084.1 or NP_418801.1

9. N-Ribosylnicotinamide:orthophosphate ribosyltransferase (rxn01646_c0), EC 2.4.2.1
   Phosphate + N-Ribosylnicotinamide → H+ + Ribose 1-phosphate + Nicotinamide  (cytosol)
   Genes: NP_416902.1 or NP_417084.1 or NP_418801.1

10. Nicotinate D-ribonucleoside:orthophosphate ribosyltransferase (rxn01647_c0), EC 2.4.2.1
   Phosphate + Nicotinate D-ribonucleoside → H+ + Ribose 1-phosphate + Niacin  (cytosol)
   Genes: NP_416902.1 or NP_417084.1 or NP_418801.1

11. Xanthosine:orthophosphate ribosyltransferase (rxn01649_c0), EC 2.4.2.1
   Phosphate + Xanthosine → Ribose 1-phosphate + XAN  (cytosol)
   Genes: NP_416902.1 or NP_417084.1 or NP_418801.1

12. fluoroacetaldehyde:NAD+ oxidoreductase (rxn04951_c0), EC 1.2.1.69
   H2O + NAD + Fluoroacetaldehyde ⇌ 2 H+ + NADH + HFA  (cytosol)
   Genes: NP_414846.1 or NP_415816.1 or NP_415903.4 or NP_415933.1 or NP_415961.1 or NP_417147.1 or NP_418045.4

Genes: NP_416902.1, NP_417084.1, NP_418801.1, NP_418799.1, NP_414846.1, NP_415816.1, NP_415903.4, NP_415933.1, NP_415961.1, NP_417147.1, NP_418045.4